Path2Models BMID000000142161: Synthesis and degradation of ketone bodies
Organism: Enterobacter cloacae subsp. cloacae NCTC 9394
1 reaction and 1 gene.
The model assigns no subsystems; reactions are grouped by the KEGG pathway of their KEGG reaction, so a group may be only a fragment of its pathway. Arrows are two-way because the pipeline did not curate directions.

reaction | equation | compartment | EC | gene rule | PMID
Acetyl-CoA:acetyl-CoA C-acetyltransferase | CoA + acetoacetyl-CoA(4-) <-> 2 acetyl-CoA(4-) | intracellular | 2.3.1.16, 2.3.1.9 | ENC_30930 | -